One subsystem of Path2Models BMID000000141699, a genome-scale metabolic model of Nocardia farcinica (strain IFM 10152): 12 reactions and 14 genes.
The model assigns no subsystems; reactions are grouped by the KEGG pathway of their KEGG reaction, so a group may be only a fragment of its pathway. Arrows are two-way because the pipeline did not curate directions.

- acetate + L-cysteine zwitterion <-> O-acetyl-L-serine zwitterion + hydrogen sulfide in the intracellular. O3-acetyl-L-serine:hydrogen-sulfide 2-amino-2-carboxyethyltransferase (EC 2.5.1.47, 2.5.1.49, 2.5.1.65, 4.2.99.8), encoded by NFA_RS05550 [nfa10910] or cds1 [nfa51510] or NFA_RS28610 [pnf1800].
- O-succinyl-L-homoserinate(1-) + hydrogen sulfide <-> homocysteine zwitterion + succinate(2-) in the intracellular. O4-succinyl-L-homoserine:hydrogen sulfide S-(3-amino-3-carboxypropyl)transferase (EC 2.5.1.-, 2.5.1.48, 4.2.99.9), encoded by NFA_RS26600 [nfa53590] or NFA_RS23935 [nfa48270].
- CO(2) + ammonioacetaldehyde + succinate(2-) + HSO(3)(-) <-> 2-oxoglutarate + taurine + dioxygen in the intracellular. Taurine, 2-oxoglutarate:O2 oxidoreductase (sulfite-forming) (EC 1.14.11.17), encoded by NFA_RS09855 [nfa19570] or NFA_RS16250 [nfa32540].
- 8 H(+) + 3 reduced ferredoxin + HSO(3)(-) <-> 3 oxidized ferredoxin + 3 H2O + hydrogen sulfide in the intracellular. Hydrogen-sulfide:ferredoxin oxidoreductase (EC 1.8.7.1), encoded by NFA_RS07215 [nfa14190].
- 3 H2O + 3 NADP(+) + hydrogen sulfide <-> 3 H(+) + 3 NADPH + HSO(3)(-) in the intracellular. hydrogen-sulfide:NADP+ oxidoreductase (EC 1.8.1.2, 1.8.2.2), encoded by NFA_RS07215 [nfa14190].
- H(+) + thioredoxin disulfide + adenosine 3',5'-bisphosphate + HSO(3)(-) <-> thioredoxin + 3'-phosphoadenosine-5'-phosphosulfate in the intracellular. adenosine 3',5'-bisphosphate,sulfite:oxidized-thioredoxin oxidoreductase (3'-phosphoadenosine-5'-phosphosulfate -forming) (EC 1.8.4.8), encoded by NFA_RS07210 [nfa14180].
- H(+) + 3'-phosphoadenosine-5'-phosphosulfate + ADP <-> adenosine 5'-phosphosulfate + ATP in the intracellular. ATP:adenylylsulfate 3'-phosphotransferase (EC 2.7.1.25), encoded by cysC [nfa24540] or cysN [nfa33920] or NFA_RS16925 [nfa33910].
- H(+) + ATP + sulfate <-> diphosphate(3-) + adenosine 5'-phosphosulfate in the intracellular. ATP:sulfate adenylyltransferase (EC 2.7.7.4), encoded by NFA_RS07200 [nfa14160] or cysD [nfa14170] or cysC [nfa24540] or cysD [nfa24550] or cysN [nfa33920] or cysD [nfa33930].
- H2O + 3'-phosphoadenosine-5'-phosphosulfate <-> adenosine 5'-phosphosulfate + phosphate in the intracellular. 3'-Phospho-5'-adenylyl sulfate 3'-phosphohydrolase (EC 3.1.3.7), encoded by NFA_RS16925 [nfa33910] or cysC [nfa24540] or cysN [nfa33920].
- H(+) + sulfate + ADP <-> adenosine 5'-phosphosulfate + phosphate in the intracellular. ADP:sulfate adenylyltransferase (EC 2.7.7.5), encoded by NFA_RS07200 [nfa14160] or cysD [nfa14170] or cysC [nfa24540] or cysD [nfa24550] or cysN [nfa33920] or cysD [nfa33930].
- H2O + adenosine 5'-phosphosulfate <-> 2 H(+) + AMP + sulfate in the intracellular. Adenylylsulfate sulfohydrolase (EC 3.6.2.1), encoded by NFA_RS07200 [nfa14160] or cysD [nfa14170] or cysC [nfa24540] or cysD [nfa24550] or cysN [nfa33920] or cysD [nfa33930].
- 3 H2O + hydrogen sulfide + an oxidized electron acceptor <-> 6 H(+) + AH2 + HSO(3)(-) in the intracellular. hydrogen-sulfide:acceptor oxidoreductase (EC 1.8.99.1), encoded by NFA_RS07215 [nfa14190].

Subsystem: Sulfur metabolism